Pentose Phosphate Pathway in Mycobacterium tuberculosis H37Rv
Subsystem of iOSDD (erolkavvas/iEK1011_materials), a genome-scale metabolic model of Mycobacterium tuberculosis H37Rv. It holds 12 reactions and 14 genes.

reaction | equation | compartment | EC | gene rule | PMID
Deoxyribose-phosphate aldolase | 2-Deoxy-D-ribose 5-phosphate -> Acetaldehyde + Glyceraldehyde 3-phosphate | cytosol | 4.1.2.4 | deoC [Rv0478] | -
Transaldolase | Glyceraldehyde 3-phosphate + Sedoheptulose 7-phosphate <-> 2 H+ + D-Erythrose 4-phosphate + D-Fructose 6-phosphate | cytosol | 2.2.1.2 | tal [Rv1448c] | -
Transketolase | D-Erythrose 4-phosphate + xu5p-D <-> Glyceraldehyde 3-phosphate + D-Fructose 6-phosphate | cytosol | 2.2.1.1 | tkt [Rv1449c] | -
Transketolase | 2 H+ + Alpha-D-Ribose 5-phosphate + xu5p-D <-> Glyceraldehyde 3-phosphate + Sedoheptulose 7-phosphate | cytosol | 2.2.1.1 | tkt [Rv1449c] | -
G6PDH2 | NADP+ + D-Glucose 6-phosphate -> 3 H+ + NADPH + 6-phospho-D-glucono-1,5-lactone | cytosol | - | zwf2 [Rv1447c] or zwf1 [Rv1121] | -
6-phosphogluconolactonase | H2O + 6-phospho-D-glucono-1,5-lactone -> H+ + 6-Phospho-D-gluconate | cytosol | 3.1.1.31 | devB [Rv1445c] | -
Phosphogluconate dehydrogenase | NADP+ + 6-Phospho-D-gluconate -> NADPH + CO2 + ru5p-D | cytosol | 1.1.1.351, 1.1.1.44 | gnd1 [Rv1844c] or gnd2 [Rv1122] | -
Ribulose 5-phosphate 3-epimerase | ru5p-D <-> xu5p-D | cytosol | 5.1.3.1 | rpe [Rv1408] | -
Ribose-5-phosphate isomerase | Alpha-D-Ribose 5-phosphate <-> ru5p-D | cytosol | 5.3.1.6 | rpiB [Rv2465c] | -
Ribokinase | ATP C10H12N5O13P3 + rib-D -> H+ + ADP C10H12N5O10P2 + Alpha-D-Ribose 5-phosphate | cytosol | 2.7.1.15 | rbsK [Rv2436] | -
Phosphoribosylpyrophosphate synthetase | ATP C10H12N5O13P3 + Alpha-D-Ribose 5-phosphate <-> AMP C10H12N5O7P + H+ + 5-Phospho-alpha-D-ribose 1-diphosphate | cytosol | 2.7.6.1 | prsA [Rv1017c] | -
G6PDH | D-Glucose 6-phosphate + f420-2 -> 6-phospho-D-glucono-1,5-lactone + f420-2h2 | cytosol | - | fgd1 [Rv0407] and fgd2 [Rv0132c] | -